Pantothenate and CoA biosynthesis in Homo sapiens
Subsystem of Generic genome-scale metabolic model of Homo sapiens (saracardoso/Metabolic_Models), a genome-scale metabolic model of Homo sapiens. It holds 19 reactions and 15 genes.

1. HMR_4715, EC 2.7.1.33, 2.7.1.34
   ATP + pantetheine -> ADP + H+ + phosphopantetheine  (mitochondria)
   Genes: PANK3 or PANK2 or PANK1 or PANK4
   Evidence: PMID 13163064, 15105273, 15659606
   KEGG R02971; MetaNetX MNXR95885

2. HMR_4734, EC 2.7.7.3
   ATP + H+ + phosphopantetheine -> dephospho-CoA + PPi  (mitochondria)
   Genes: COASY
   Evidence: PMID 11923312, 11994049, 13163064, 15893380
   KEGG R03035; MetaNetX MNXR95892

3. HMR_4058, EC 2.7.1.24
   ATP + dephospho-CoA -> ADP + CoA + H+  (mitochondria)
   Genes: COASY
   Evidence: PMID 11923312, 11994049, 13163064, 15893380
   KEGG R00130; MetaNetX MNXR97762

4. HMR_4731, EC 2.7.1.33
   (R)-4-phosphopantothenoyl-cysteine + ADP + H+ <-> ATP + N-pantothenoylcysteine  (mitochondria)
   Genes: PANK3 or PANK2 or PANK1 or PANK4
   Evidence: PMID 10625688, 13630913, 15105273, 15659606, 16040613
   KEGG R04391; MetaNetX MNXR95866

5. HMR_4733, EC 4.1.1.36
   (R)-4-phosphopantothenoyl-cysteine + H+ -> CO2 + phosphopantetheine  (mitochondria)
   Genes: PPCDC
   Evidence: PMID 11923312, 13630913, 15893380, 4459135, 6061681
   KEGG R03269; MetaNetX MNXR103098

6. HMR_7731, EC 3.1.3.2
   CoA + H2O -> dephospho-CoA + Pi  (lysosome)
   Genes: ACP2
   MetaNetX MNXR101016

7. HMR_3871, EC 2.7.1.24
   ATP + dephospho-CoA -> ADP + CoA + H+  (cytosol)
   Genes: COASY
   Evidence: PMID 11923312, 11994049, 13163064, 15893380
   KEGG R00130; MetaNetX MNXR97762

8. HMR_4498, EC 3.1.4.14
   [ACP] + H2O -> apo-[ACP] + H+ + phosphopantetheine  (cytosol)
   Evidence: PMID 220505, 5671058
   KEGG R01623; MetaNetX MNXR107094, MNXR95411

9. HMR_4500, EC 2.7.8.-
   apo-[ACP] + CoA -> [ACP] + H+ + PAP  (cytosol)
   Genes: AASDHPPT
   Evidence: PMID 12815048, 4561013
   KEGG R01625; MetaNetX MNXR107095, MNXR95403

10. HMR_4727, EC 2.7.7.3
   ATP + H+ + phosphopantetheine <-> dephospho-CoA + PPi  (cytosol)
   Genes: COASY
   Evidence: PMID 11923312, 11994049, 13163064, 15893380
   KEGG R03035; MetaNetX MNXR95892

11. HMR_4732, EC 3.6.1.9
   dephospho-CoA + H2O -> AMP + 2 H+ + phosphopantetheine  (cytosol)
   Genes: ENPP3 or ENPP1
   Evidence: PMID 11579996, 11946484
   KEGG R03036; MetaNetX MNXR97763

12. HMR_8792
   H2O + phosphopantetheine -> pantetheine + Pi  (cytosol)
   KEGG R10748; MetaNetX MNXR102343

13. HMR_4714, EC 2.7.1.33, 2.7.1.34
   ATP + pantetheine -> ADP + H+ + phosphopantetheine  (cytosol)
   Genes: PANK3 or PANK2 or PANK1 or PANK4
   Evidence: PMID 13163064, 15105273, 15659606
   KEGG R02971; MetaNetX MNXR95885

14. HMR_4717, EC 3.5.1.92
   H2O + pantetheine <-> cysteamine + pantothenate  (cytosol)
   Genes: VNN1 or VNN2
   Evidence: PMID 13163064
   KEGG R02973; MetaNetX MNXR103049

15. HMR_4718, EC 2.7.1.33
   ATP + pantothenate -> ADP + D-4-phosphopantothenate + H+  (cytosol)
   Genes: PANK3 or PANK2 or PANK1 or PANK4
   Evidence: PMID 10625688, 11923312, 13630913, 15105273, 15659606, 15893380, 16040613, 17242360, 2995137, 2999132, 4337331, 7084227
   KEGG R03018; MetaNetX MNXR103050

16. HMR_4723, EC 6.3.2.5
   CTP + cysteine + D-4-phosphopantothenate -> (R)-4-phosphopantothenoyl-cysteine + CMP + H+ + PPi  (cytosol)
   Genes: PPCS
   Evidence: PMID 11923312, 12906824, 15893380
   KEGG R04231; MetaNetX MNXR103119

17. HMR_4725, EC 4.1.1.36
   (R)-4-phosphopantothenoyl-cysteine + H+ -> CO2 + phosphopantetheine  (cytosol)
   Genes: PPCDC
   Evidence: PMID 11923312, 13630913, 15893380, 4459135, 6061681
   KEGG R03269; MetaNetX MNXR103098

18. HMR_4730, EC 2.7.1.33
   (R)-4-phosphopantothenoyl-cysteine + ADP + H+ <-> ATP + N-pantothenoylcysteine  (cytosol)
   Genes: PANK3 or PANK2 or PANK1 or PANK4
   Evidence: PMID 10625688, 13630913, 15105273, 15659606, 16040613
   KEGG R04391; MetaNetX MNXR95866

19. HMR_4716, EC 4.1.1.30
   H+ + N-pantothenoylcysteine -> CO2 + pantetheine  (cytosol)
   Genes: GCDH or SYCE2
   Evidence: PMID 13163064
   KEGG R02972; MetaNetX MNXR103047